Vitamins and Cofactor Biosynthesis in an organism or community that the file does not name
Subsystem of SRR9220598.asm1 (Gibbons-Lab/2021_microbiome_course_data), a genome-scale metabolic model of an organism or community that the file does not name. It holds 8 reactions and 6 genes.
The model file names no subsystems; reactions are grouped by the subsystem or pathway that their identifiers have in BiGG, VMH, KEGG or MetaCyc, so a group may be only a fragment of its pathway.

1. Adenosylcobinamide-phosphate synthase (ADCPS1), EC 6.3.1.10
   Adenosyl-cobyric acid + 1-Aminopropan-2-ol + ATP → Adenosyl cobinamide + ADP + H+ + Phosphate  (cytosol)
   Genes: k141_159_246

2. Adenosylcobinamide-phosphate synthase (ADCPS2), EC 6.3.1.10
   Adenosyl-cobyric acid + D-1-Aminopropan-2-ol O-phosphate + ATP → Adenosyl cobinamide phosphate + ADP + H+ + Phosphate  (cytosol)
   Genes: k141_159_246 or k141_159_455

3. Hydroxymethylpyrimidine kinase (CTP) (HMPK2)
   4-Amino-5-hydroxymethyl-2-methylpyrimidine + CTP → 4-Amino-2-methyl-5-phosphomethylpyrimidine + CDP + H+  (cytosol)
   Genes: k141_159_324

4. Hydroxymethylpyrimidine kinase (UTP) (HMPK3)
   4-Amino-5-hydroxymethyl-2-methylpyrimidine + UTP → 4-Amino-2-methyl-5-phosphomethylpyrimidine + H+ + UDP  (cytosol)
   Genes: k141_159_324

5. Hydroxymethylpyrimidine kinase (GTP) (HMPK4)
   4-Amino-5-hydroxymethyl-2-methylpyrimidine + GTP → 4-Amino-2-methyl-5-phosphomethylpyrimidine + GDP + H+  (cytosol)
   Genes: k141_159_324

6. 5,10-methylenetetrahydrofolate reductase (FADH2) (MTHFR), EC 1.7.99.5
   FADH2 + H+ + 5,10-Methylenetetrahydrofolate → 5-Methyltetrahydrofolate + FAD  (cytosol)
   Genes: k141_24_9

7. Phosphopantothenate-cysteine ligase (PPNCL), EC 6.3.2.5
   D-4'-Phosphopantothenate + CTP + L-Cysteine → N-((R)-4-Phosphopantothenoyl)-L-cysteine + CDP + H+ + Phosphate  (cytosol)
   Genes: k141_82_121

8. Protoporphyrinogen oxidase (anaerobic, menaquinone) (PPPGO2)
   3 Menaquinone 8 + Protoporphyrinogen IX → 3 Menaquinol 8 + Protoporphyrin  (cytosol)
   Genes: k141_48_1